Pyrimidine catabolism in Streptococcus pneumoniae SP18 BS74
Subsystem of AGORA2 Streptococcus pneumoniae SP18 BS74, a genome-scale metabolic model of Streptococcus pneumoniae SP18 BS74, version 2.01. It holds 7 reactions and 7 genes.

1. DCMP Deaminase (DCMPDA), EC 3.5.4.12
   dCMP + Water + proton <=> dUMP + Ammonium  (cytosol)
   Genes: CGSSP18BS74_RS21610
   Rhea 22927; KEGG R01663; MetaNetX MNXR97185

2. Deoxycytidine Deaminase (DCYTD), EC 3.5.4.5
   Deoxycytidine + Water + proton => Deoxyuridine + Ammonium  (cytosol)
   Genes: CGSSP18BS74_RS19090 or CGSSP18BS74_RS19930
   Rhea 13436; KEGG R02485; MetaNetX MNXR97207

3. NAD dependent dihydoorotic acid dehydrogenase (DHORDnad)
   (S)-dihydroorotate + Nicotinamide adenine dinucleotide => proton + Nicotinamide adenine dinucleotide - reduced + Orotate  (cytosol)
   Genes: 406561.5.737_11.peg

4. DUTP Diphosphatase (DUTPDP), EC 3.6.1.-, 3.6.1.23, 3.6.1.9
   dUTP + Water => dUMP + proton + Diphosphate  (cytosol)
   Genes: CGSSP18BS74_RS18285
   Rhea 10251; KEGG R02100; MetaNetX MNXR97822

5. Cytidine Deaminase (CYTD), EC 3.5.4.5
   Cytidine + Water + proton => Ammonium + Uridine  (cytosol)
   Genes: CGSSP18BS74_RS19930 or CGSSP18BS74_RS19090
   Rhea 16072; KEGG R01878; MetaNetX MNXR97039

6. Pyrimidine-Nucleoside Phosphorylase (Uracil) (PYNP2r), EC 2.4.2.2, 2.4.2.3
   hydrogenphosphate + Uridine <=> alpha-D-Ribose 1-phosphate + uracil  (cytosol)
   Genes: CGSSP18BS74_RS19940 or CGSSP18BS74_RS23005
   Rhea 24391; KEGG R01876; MetaNetX MNXR103377

7. pyrimidine nucleoside phosphorylase cytosine (PYNP1r), EC 2.4.2.2
   cytosine + alpha-D-Ribose 1-phosphate <=> Cytidine + hydrogenphosphate  (cytosol)
   Genes: CGSSP18BS74_RS19940
   MetaNetX MNXR4547